Transport in Saccharomyces cerevisiae S288C (part 37 of 43)
Subsystem of modelSCE_Hemoglobin (edkerk/pcSecYeastSpecies), a genome-scale metabolic model of Saccharomyces cerevisiae S288C. It holds 9744 reactions and 290 genes.
The model file names no subsystems; reactions are grouped by the subsystem or pathway that their identifiers have in BiGG, VMH, KEGG or MetaCyc, so a group may be only a fragment of its pathway.

- YFL025C_GPI_G1 [endoplasmic reticulum] → palmitate [endoplasmic reticulum membrane] + YFL025C_GPI_G2 [endoplasmic reticulum]. YFL025C_GPI_removes the acyl chain from the inositol_Bst1p, no gene assigned.
- 8 Ubiquitin_for_Transfer [cytoplasm] + YFL025C_GPI_G6_M9_misf_G5 [endoplasmic reticulum] → 8 Ubiquitin [cytoplasm] + YFL025C_GPI_G6_M9_misf_G6 [cytoplasm]. YFL025C GPI G6 M9 ERADM sec Sbh1p Sss1p Ssh1p Cdc48p Ubx2p Ufd1p Npl4p complex, no gene assigned.
- YFL025C_GPI_G6_M9_misf_G6 [cytoplasm] → 22 N-acetyl-alpha-D-glucosamine 1-phosphate [cytoplasm] + 77 D-mannose [endoplasmic reticulum] + YFL025C_misfolding [cytoplasm]. YFL025C GPI G6 M9 ERAD sec Dsk2p Rad23p Png1p Uba1p complex, no gene assigned.
- YFL025C_GPI_G6_M8_GPI_G1_COP [endoplasmic reticulum] → YFL025C_GPI_G6_M8_GPI_G2_COP [cytoplasm]. YFL025C_GPI_G6_M8_COPII_GPI_ERGLB_Sec13p_Sec31p_Sec16p_Sed4p_Sec5p_Sec17p COPII formation, no gene assigned.
- H2O [cytoplasm] + GTP [cytoplasm] + YFL025C_GPI_G6_M8_GPI_G2_COP [cytoplasm] → H+ [cytoplasm] + phosphate [cytoplasm] + GDP [cytoplasm] + YFL025C_GPI_G6_M8 [Golgi]. YFL025C_GPI_G6_M8_COPII_GPI_ERGLB_Ypt1p_Uso1p_bug1p_Bet3p_Bet5p_Trs20p_Trs23p_Trs31p_Trs33p COPII fusion, no gene assigned.
- 2 H2O [cytoplasm] + 2 GTP [cytoplasm] + YFL025C_GPI_G6_M8_GNG_G4_mature [Golgi] → 2 H+ [cytoplasm] + 2 phosphate [cytoplasm] + 2 GDP [cytoplasm] + YFL025C_GPI_G6_M8_GNG_G4_mature_COPI_G1 [cytoplasm]. YFL025C GPI G6 M8 GNG G4 mature GLER COPI formation Arf1p Gea1p Gea2p Rer1p Erd2p Cop1p Sec26p Sec27p Sec21p Ret2p Sec28p Ret3p, no gene assigned.
- YFL025C_GPI_G6_M8_GNG_G4_mature_COPI_G1 [cytoplasm] → YFL025C_mature [endoplasmic reticulum]. YFL025C GPI G6 M8 GNG G4 mature GLER COPI uncoating and fission Rer1p Ret2p Cop1p Sec27p Sec21p Bet1p, no gene assigned.
- YFL025C_mature [endoplasmic reticulum] → YFL025C_folding [endoplasmic reticulum membrane]. YFL025C_GPI_G6_M8_GNG_G4_mature_GLER3_final demand, no gene assigned.
- 5 H2O [cytoplasm] + 5 ATP [cytoplasm] + YFL038C_translocate_3 [cytoplasm] → 5 H+ [cytoplasm] + 5 phosphate [cytoplasm] + 5 ADP [cytoplasm] + YFL038C [endoplasmic reticulum]. YFL038C_Post_translation_PSTA_sec_BIP_NEFS_complex, no gene assigned.
- 8 Ubiquitin_for_Transfer [cytoplasm] + YFL038C_misf_G5 [endoplasmic reticulum] → 8 Ubiquitin [cytoplasm] + YFL038C_misf_G6 [cytoplasm]. YFL038C_Survaliancecplx formation of misfoled protein_Yos9p_Hrd1p_Hrd3p, no gene assigned.
- YFL038C_COP_coated [endoplasmic reticulum] → YFL038C_COP_coated [cytoplasm]. YFL038C_COPII_common_ERGLA_Sec12p_Sar1p_Sec23p_Sec24p_Erv29p COPII formation, no gene assigned.
- H2O [cytoplasm] + GTP [cytoplasm] + YFL038C_COP_coated [cytoplasm] → H+ [cytoplasm] + phosphate [cytoplasm] + GDP [cytoplasm] + YFL038C [Golgi]. YFL038C_COPII_common_ERGLA_Ypt1p_Uso1p_bug1p_Bet3p_Bet5p_Trs20p_Trs23p_Trs31p_Trs33p COPII fusion, no gene assigned.
- YFL038C_mature [Golgi] → YFL038C_folding [Golgi membrane]. YFL038C mature transportFromGolgiToOthercompartment, no gene assigned.
- 14 H2O [cytoplasm] + 14 ATP [cytoplasm] + YFR051C_translocate_3 [cytoplasm] → 14 H+ [cytoplasm] + 14 phosphate [cytoplasm] + 14 ADP [cytoplasm] + YFR051C [endoplasmic reticulum]. YFR051C_Post_translation_PSTA_sec_BIP_NEFS_complex, no gene assigned.
- 8 Ubiquitin_for_Transfer [cytoplasm] + YFR051C_misf_G5 [endoplasmic reticulum] → 8 Ubiquitin [cytoplasm] + YFR051C_misf_G6 [cytoplasm]. YFR051C_Survaliancecplx formation of misfoled protein_Yos9p_Hrd1p_Hrd3p, no gene assigned.
- YFR051C_COP_coated [endoplasmic reticulum] → YFR051C_COP_coated [cytoplasm]. YFR051C_COPII_common_ERGLA_Sec12p_Sar1p_Sec23p_Sec24p_Erv29p COPII formation, no gene assigned.
- H2O [cytoplasm] + GTP [cytoplasm] + YFR051C_COP_coated [cytoplasm] → H+ [cytoplasm] + phosphate [cytoplasm] + GDP [cytoplasm] + YFR051C [Golgi]. YFR051C_COPII_common_ERGLA_Ypt1p_Uso1p_bug1p_Bet3p_Bet5p_Trs20p_Trs23p_Trs31p_Trs33p COPII fusion, no gene assigned.
- H2O [cytoplasm] + YGL020C_translocate_3 [cytoplasm] → YGL020C [endoplasmic reticulum] + YGL020C_sp [endoplasmic reticulum]. YGL020C Signal peptidase, no gene assigned.
- YGL020C_sp [endoplasmic reticulum] → YGL020C_sp [cytoplasm]. YGL020C_export sp to cytosol, no gene assigned.
- 8 Ubiquitin_for_Transfer [cytoplasm] + YGL020C_misf_G5 [endoplasmic reticulum] → 8 Ubiquitin [cytoplasm] + YGL020C_misf_G6 [cytoplasm]. YGL020C_ERADM_sec_Sbh1p_Sss1p_Ssh1p_Cdc48p_Ubx2p_Ufd1p_Npl4p_complex, no gene assigned.
- YGL020C_COP_coated [endoplasmic reticulum] → YGL020C_COP_coated [cytoplasm]. YGL020C_COPII_common_ERGLA_Sec12p_Sar1p_Sec23p_Sec24p_Erv29p COPII formation, no gene assigned.
- H2O [cytoplasm] + GTP [cytoplasm] + YGL020C_COP_coated [cytoplasm] → H+ [cytoplasm] + phosphate [cytoplasm] + GDP [cytoplasm] + YGL020C [Golgi]. YGL020C_COPII_common_ERGLA_Ypt1p_Uso1p_bug1p_Bet3p_Bet5p_Trs20p_Trs23p_Trs31p_Trs33p COPII fusion, no gene assigned.
- 2 H2O [cytoplasm] + 2 GTP [cytoplasm] + YGL020C_mature [Golgi] → 2 H+ [cytoplasm] + 2 phosphate [cytoplasm] + 2 GDP [cytoplasm] + YGL020C_mature_COPI_G1 [cytoplasm]. YGL020C mature GLER COPI formation Arf1p Gea1p Gea2p Rer1p Erd2p Cop1p Sec26p Sec27p Sec21p Ret2p Sec28p Ret3p, no gene assigned.
- YGL020C_mature_COPI_G1 [cytoplasm] → YGL020C_mature [endoplasmic reticulum]. YGL020C mature GLER COPI uncoating and fission Rer1p Ret2p Cop1p Sec27p Sec21p Bet1p, no gene assigned.
- YGL020C_mature [endoplasmic reticulum] → YGL020C_folding [endoplasmic reticulum membrane]. YGL020C_mature_GLER3_final demand, no gene assigned.
- 22 H2O [cytoplasm] + 22 ATP [cytoplasm] + YGL137W_translocate_3 [cytoplasm] → 22 H+ [cytoplasm] + 22 phosphate [cytoplasm] + 22 ADP [cytoplasm] + YGL137W [endoplasmic reticulum]. YGL137W_Post_translation_PSTA_sec_BIP_NEFS_complex, no gene assigned.
- 8 Ubiquitin_for_Transfer [cytoplasm] + YGL137W_misf_G5 [endoplasmic reticulum] → 8 Ubiquitin [cytoplasm] + YGL137W_misf_G6 [cytoplasm]. YGL137W_Survaliancecplx formation of misfoled protein_Yos9p_Hrd1p_Hrd3p, no gene assigned.
- YGL137W_COP_coated [endoplasmic reticulum] → YGL137W_COP_coated [cytoplasm]. YGL137W_COPII_common_ERGLA_Sec12p_Sar1p_Sec23p_Sec24p_Erv29p COPII formation, no gene assigned.
- H2O [cytoplasm] + GTP [cytoplasm] + YGL137W_COP_coated [cytoplasm] → H+ [cytoplasm] + phosphate [cytoplasm] + GDP [cytoplasm] + YGL137W [Golgi]. YGL137W_COPII_common_ERGLA_Ypt1p_Uso1p_bug1p_Bet3p_Bet5p_Trs20p_Trs23p_Trs31p_Trs33p COPII fusion, no gene assigned.
- H2O [cytoplasm] + YGL200C_translocate_3 [cytoplasm] → YGL200C [endoplasmic reticulum] + YGL200C_sp [endoplasmic reticulum]. YGL200C Signal peptidase, no gene assigned.
- YGL200C_sp [endoplasmic reticulum] → YGL200C_sp [cytoplasm]. YGL200C_export sp to cytosol, no gene assigned.
- 8 Ubiquitin_for_Transfer [cytoplasm] + YGL200C_misf_G5 [endoplasmic reticulum] → 8 Ubiquitin [cytoplasm] + YGL200C_misf_G6 [cytoplasm]. YGL200C_ERADM_sec_Sbh1p_Sss1p_Ssh1p_Cdc48p_Ubx2p_Ufd1p_Npl4p_complex, no gene assigned.
- YGL200C_COP_coated [endoplasmic reticulum] → YGL200C_COP_coated [cytoplasm]. YGL200C_COPII_common_ERGLA_Sec12p_Sar1p_Sec23p_Sec24p_Erv29p COPII formation, no gene assigned.
- H2O [cytoplasm] + GTP [cytoplasm] + YGL200C_COP_coated [cytoplasm] → H+ [cytoplasm] + phosphate [cytoplasm] + GDP [cytoplasm] + YGL200C [Golgi]. YGL200C_COPII_common_ERGLA_Ypt1p_Uso1p_bug1p_Bet3p_Bet5p_Trs20p_Trs23p_Trs31p_Trs33p COPII fusion, no gene assigned.
- 2 H2O [cytoplasm] + 2 GTP [cytoplasm] + YGL200C_mature [Golgi] → 2 H+ [cytoplasm] + 2 phosphate [cytoplasm] + 2 GDP [cytoplasm] + YGL200C_mature_COPI_G1 [cytoplasm]. YGL200C mature GLER COPI formation Arf1p Gea1p Gea2p Rer1p Erd2p Cop1p Sec26p Sec27p Sec21p Ret2p Sec28p Ret3p, no gene assigned.
- YGL200C_mature_COPI_G1 [cytoplasm] → YGL200C_mature [endoplasmic reticulum]. YGL200C mature GLER COPI uncoating and fission Rer1p Ret2p Cop1p Sec27p Sec21p Bet1p, no gene assigned.
- YGL200C_mature [endoplasmic reticulum] → YGL200C_folding [endoplasmic reticulum membrane]. YGL200C_mature_GLER3_final demand, no gene assigned.
- H2O [cytoplasm] + YGL226C_A_translocate_3 [cytoplasm] → YGL226C_A [endoplasmic reticulum] + YGL226C_A_sp [endoplasmic reticulum]. YGL226C_A Signal peptidase, no gene assigned.
- YGL226C_A_sp [endoplasmic reticulum] → YGL226C_A_sp [cytoplasm]. YGL226C_A_export sp to cytosol, no gene assigned.
- 8 Ubiquitin_for_Transfer [cytoplasm] + YGL226C_A_misf_G5 [endoplasmic reticulum] → 8 Ubiquitin [cytoplasm] + YGL226C_A_misf_G6 [cytoplasm]. YGL226C_A_ERADM_sec_Sbh1p_Sss1p_Ssh1p_Cdc48p_Ubx2p_Ufd1p_Npl4p_complex, no gene assigned.
- YGL226C_A_COP_coated [endoplasmic reticulum] → YGL226C_A_COP_coated [cytoplasm]. YGL226C_A_COPII_common_ERGLA_Sec12p_Sar1p_Sec23p_Sec24p_Erv29p COPII formation, no gene assigned.
- H2O [cytoplasm] + GTP [cytoplasm] + YGL226C_A_COP_coated [cytoplasm] → H+ [cytoplasm] + phosphate [cytoplasm] + GDP [cytoplasm] + YGL226C_A [Golgi]. YGL226C_A_COPII_common_ERGLA_Ypt1p_Uso1p_bug1p_Bet3p_Bet5p_Trs20p_Trs23p_Trs31p_Trs33p COPII fusion, no gene assigned.
- 2 H2O [cytoplasm] + 2 GTP [cytoplasm] + YGL226C_A_mature [Golgi] → 2 H+ [cytoplasm] + 2 phosphate [cytoplasm] + 2 GDP [cytoplasm] + YGL226C_A_mature_COPI_G1 [cytoplasm]. YGL226C A mature GLER COPI formation Arf1p Gea1p Gea2p Rer1p Erd2p Cop1p Sec26p Sec27p Sec21p Ret2p Sec28p Ret3p, no gene assigned.
- YGL226C_A_mature_COPI_G1 [cytoplasm] → YGL226C_A_mature [endoplasmic reticulum]. YGL226C A mature GLER COPI uncoating and fission Rer1p Ret2p Cop1p Sec27p Sec21p Bet1p, no gene assigned.
- 9 H2O [cytoplasm] + 9 ATP [cytoplasm] + YGR048W_translocate_3 [cytoplasm] → 9 H+ [cytoplasm] + 9 phosphate [cytoplasm] + 9 ADP [cytoplasm] + YGR048W [endoplasmic reticulum]. YGR048W_Post_translation_PSTA_sec_BIP_NEFS_complex, no gene assigned.
- 8 Ubiquitin_for_Transfer [cytoplasm] + YGR048W_misf_G5 [endoplasmic reticulum] → 8 Ubiquitin [cytoplasm] + YGR048W_misf_G6 [cytoplasm]. YGR048W_Survaliancecplx formation of misfoled protein_Yos9p_Hrd1p_Hrd3p, no gene assigned.
- YGR048W_COP_coated [endoplasmic reticulum] → YGR048W_COP_coated [cytoplasm]. YGR048W_COPII_common_ERGLA_Sec12p_Sar1p_Sec23p_Sec24p_Erv29p COPII formation, no gene assigned.
- H2O [cytoplasm] + GTP [cytoplasm] + YGR048W_COP_coated [cytoplasm] → H+ [cytoplasm] + phosphate [cytoplasm] + GDP [cytoplasm] + YGR048W [Golgi]. YGR048W_COPII_common_ERGLA_Ypt1p_Uso1p_bug1p_Bet3p_Bet5p_Trs20p_Trs23p_Trs31p_Trs33p COPII fusion, no gene assigned.
- 2 H2O [cytoplasm] + 2 GTP [cytoplasm] + YGR048W_mature [Golgi] → 2 H+ [cytoplasm] + 2 phosphate [cytoplasm] + 2 GDP [cytoplasm] + YGR048W_mature_COPI_G1 [cytoplasm]. YGR048W mature GLER COPI formation Arf1p Gea1p Gea2p Rer1p Erd2p Cop1p Sec26p Sec27p Sec21p Ret2p Sec28p Ret3p, no gene assigned.
- YGR048W_mature_COPI_G1 [cytoplasm] → YGR048W_mature [endoplasmic reticulum]. YGR048W mature GLER COPI uncoating and fission Rer1p Ret2p Cop1p Sec27p Sec21p Bet1p, no gene assigned.
- YGR048W_mature [endoplasmic reticulum] → YGR048W_folding [endoplasmic reticulum membrane]. YGR048W_mature_GLER3_final demand, no gene assigned.
- 19 H2O [cytoplasm] + 19 ATP [cytoplasm] + YGR199W_translocate_3 [cytoplasm] → 19 H+ [cytoplasm] + 19 phosphate [cytoplasm] + 19 ADP [cytoplasm] + YGR199W [endoplasmic reticulum]. YGR199W_Post_translation_PSTA_sec_BIP_NEFS_complex, no gene assigned.
- 8 Ubiquitin_for_Transfer [cytoplasm] + YGR199W_M9_misf_G5 [endoplasmic reticulum] → 8 Ubiquitin [cytoplasm] + YGR199W_M9_misf_G6 [cytoplasm]. YGR199W M9 ERADM sec Sbh1p Sss1p Ssh1p Cdc48p Ubx2p Ufd1p Npl4p complex, no gene assigned.
- YGR199W_M9_misf_G6 [cytoplasm] → 6 N-acetyl-alpha-D-glucosamine 1-phosphate [cytoplasm] + 21 D-mannose [endoplasmic reticulum] + YGR199W_misfolding [cytoplasm]. YGR199W M9 ERAD sec Dsk2p Rad23p Png1p Uba1p complex, no gene assigned.
- YGR199W_M8_COP_coated [endoplasmic reticulum] → YGR199W_M8_COP_coated [cytoplasm]. YGR199W_M8_COPII_common_ERGLA_Sec12p_Sar1p_Sec23p_Sec24p_Erv29p COPII formation, no gene assigned.
- H2O [cytoplasm] + GTP [cytoplasm] + YGR199W_M8_COP_coated [cytoplasm] → H+ [cytoplasm] + phosphate [cytoplasm] + GDP [cytoplasm] + YGR199W_M8 [Golgi]. YGR199W_M8_COPII_common_ERGLA_Ypt1p_Uso1p_bug1p_Bet3p_Bet5p_Trs20p_Trs23p_Trs31p_Trs33p COPII fusion, no gene assigned.
- 2 H2O [cytoplasm] + 2 GTP [cytoplasm] + YGR199W_M8_GNG_G4_mature [Golgi] → 2 H+ [cytoplasm] + 2 phosphate [cytoplasm] + 2 GDP [cytoplasm] + YGR199W_M8_GNG_G4_mature_COPI_G1 [cytoplasm]. YGR199W M8 GNG G4 mature GLER COPI formation Arf1p Gea1p Gea2p Rer1p Erd2p Cop1p Sec26p Sec27p Sec21p Ret2p Sec28p Ret3p, no gene assigned.
- YGR199W_M8_GNG_G4_mature_COPI_G1 [cytoplasm] → YGR199W_mature [endoplasmic reticulum]. YGR199W M8 GNG G4 mature GLER COPI uncoating and fission Rer1p Ret2p Cop1p Sec27p Sec21p Bet1p, no gene assigned.
- YGR199W_mature [endoplasmic reticulum] → YGR199W_folding [endoplasmic reticulum membrane]. YGR199W_M8_GNG_G4_mature_GLER3_final demand, no gene assigned.
- 8 H2O [cytoplasm] + 8 ATP [cytoplasm] + YGR284C_translocate_3 [cytoplasm] → 8 H+ [cytoplasm] + 8 phosphate [cytoplasm] + 8 ADP [cytoplasm] + YGR284C [endoplasmic reticulum]. YGR284C_Post_translation_PSTA_sec_BIP_NEFS_complex, no gene assigned.
- 8 Ubiquitin_for_Transfer [cytoplasm] + YGR284C_misf_G5 [endoplasmic reticulum] → 8 Ubiquitin [cytoplasm] + YGR284C_misf_G6 [cytoplasm]. YGR284C_ERADM_sec_Sbh1p_Sss1p_Ssh1p_Cdc48p_Ubx2p_Ufd1p_Npl4p_complex, no gene assigned.
- YGR284C_COP_coated [endoplasmic reticulum] → YGR284C_COP_coated [cytoplasm]. YGR284C_COPII_common_ERGLA_Sec12p_Sar1p_Sec23p_Sec24p_Erv29p COPII formation, no gene assigned.
- H2O [cytoplasm] + GTP [cytoplasm] + YGR284C_COP_coated [cytoplasm] → H+ [cytoplasm] + phosphate [cytoplasm] + GDP [cytoplasm] + YGR284C [Golgi]. YGR284C_COPII_common_ERGLA_Ypt1p_Uso1p_bug1p_Bet3p_Bet5p_Trs20p_Trs23p_Trs31p_Trs33p COPII fusion, no gene assigned.
- 2 H2O [cytoplasm] + 2 GTP [cytoplasm] + YGR284C_mature [Golgi] → 2 H+ [cytoplasm] + 2 phosphate [cytoplasm] + 2 GDP [cytoplasm] + YGR284C_mature_COPI_G1 [cytoplasm]. YGR284C mature GLER COPI formation Arf1p Gea1p Gea2p Rer1p Erd2p Cop1p Sec26p Sec27p Sec21p Ret2p Sec28p Ret3p, no gene assigned.
- YGR284C_mature_COPI_G1 [cytoplasm] → YGR284C_mature [endoplasmic reticulum]. YGR284C mature GLER COPI uncoating and fission Rer1p Ret2p Cop1p Sec27p Sec21p Bet1p, no gene assigned.
- YGR284C_mature [endoplasmic reticulum] → YGR284C_folding [endoplasmic reticulum membrane]. YGR284C_mature_GLER3_final demand, no gene assigned.
- YNR026C_folding [endoplasmic reticulum membrane] + 3 YPL218W_folding [endoplasmic reticulum membrane] + 3 YPR181C_folding [cytoplasm] + 3 YIL109C_folding [cytoplasm] + YIL004C_folding [endoplasmic reticulum membrane] + YLR078C_folding [endoplasmic reticulum membrane] + YGR284C_folding [endoplasmic reticulum membrane] → sec_Sec12p_Sar1p_Sec23p_Sec24p_Erv29p_Bet1p_Bos1p_complex [endoplasmic reticulum membrane]. sec_Sec12p_Sar1p_Sec23p_Sec24p_Erv29p_Bet1p_Bos1p_complex_formation, no gene assigned.
- 15 H2O [cytoplasm] + 15 ATP [cytoplasm] + YHR108W_translocate_3 [cytoplasm] → 15 H+ [cytoplasm] + 15 phosphate [cytoplasm] + 15 ADP [cytoplasm] + YHR108W [endoplasmic reticulum]. YHR108W_Post_translation_PSTA_sec_BIP_NEFS_complex, no gene assigned.
- 8 Ubiquitin_for_Transfer [cytoplasm] + YHR108W_misf_G5 [endoplasmic reticulum] → 8 Ubiquitin [cytoplasm] + YHR108W_misf_G6 [cytoplasm]. YHR108W_Survaliancecplx formation of misfoled protein_Yos9p_Hrd1p_Hrd3p, no gene assigned.
- YHR108W_COP_coated [endoplasmic reticulum] → YHR108W_COP_coated [cytoplasm]. YHR108W_COPII_common_ERGLA_Sec12p_Sar1p_Sec23p_Sec24p_Erv29p COPII formation, no gene assigned.
- H2O [cytoplasm] + GTP [cytoplasm] + YHR108W_COP_coated [cytoplasm] → H+ [cytoplasm] + phosphate [cytoplasm] + GDP [cytoplasm] + YHR108W [Golgi]. YHR108W_COPII_common_ERGLA_Ypt1p_Uso1p_bug1p_Bet3p_Bet5p_Trs20p_Trs23p_Trs31p_Trs33p COPII fusion, no gene assigned.
- H2O [cytoplasm] + YHR188C_translocate_3 [cytoplasm] → YHR188C [endoplasmic reticulum] + YHR188C_sp [endoplasmic reticulum]. YHR188C Signal peptidase, no gene assigned.
- YHR188C_sp [endoplasmic reticulum] → YHR188C_sp [cytoplasm]. YHR188C_export sp to cytosol, no gene assigned.
- YHR188C_DSB_GPI_G1 [endoplasmic reticulum] → palmitate [endoplasmic reticulum membrane] + YHR188C_DSB_GPI_G2 [endoplasmic reticulum]. YHR188C_DSB_GPI_removes the acyl chain from the inositol_Bst1p, no gene assigned.
- 8 Ubiquitin_for_Transfer [cytoplasm] + YHR188C_DSB_GPI_G6_M9_misf_G5 [endoplasmic reticulum] → 8 Ubiquitin [cytoplasm] + YHR188C_DSB_GPI_G6_M9_misf_G6 [cytoplasm]. YHR188C DSB GPI G6 M9 ERADM sec Sbh1p Sss1p Ssh1p Cdc48p Ubx2p Ufd1p Npl4p complex, no gene assigned.
- YHR188C_DSB_GPI_G6_M9_misf_G6 [cytoplasm] → 2 N-acetyl-alpha-D-glucosamine 1-phosphate [cytoplasm] + 7 D-mannose [endoplasmic reticulum] + YHR188C_misfolding [cytoplasm]. YHR188C DSB GPI G6 M9 ERAD sec Dsk2p Rad23p Png1p Uba1p complex, no gene assigned.
- YHR188C_DSB_GPI_G6_M8_GPI_G1_COP [endoplasmic reticulum] → YHR188C_DSB_GPI_G6_M8_GPI_G2_COP [cytoplasm]. YHR188C_DSB_GPI_G6_M8_COPII_GPI_ERGLB_Sec13p_Sec31p_Sec16p_Sed4p_Sec5p_Sec17p COPII formation, no gene assigned.
- H2O [cytoplasm] + GTP [cytoplasm] + YHR188C_DSB_GPI_G6_M8_GPI_G2_COP [cytoplasm] → H+ [cytoplasm] + phosphate [cytoplasm] + GDP [cytoplasm] + YHR188C_DSB_GPI_G6_M8 [Golgi]. YHR188C_DSB_GPI_G6_M8_COPII_GPI_ERGLB_Ypt1p_Uso1p_bug1p_Bet3p_Bet5p_Trs20p_Trs23p_Trs31p_Trs33p COPII fusion, no gene assigned.
- 2 H2O [cytoplasm] + 2 GTP [cytoplasm] + YHR188C_DSB_GPI_G6_M8_GNG_G4_mature [Golgi] → 2 H+ [cytoplasm] + 2 phosphate [cytoplasm] + 2 GDP [cytoplasm] + YHR188C_DSB_GPI_G6_M8_GNG_G4_mature_COPI_G1 [cytoplasm]. YHR188C DSB GPI G6 M8 GNG G4 mature GLER COPI formation Arf1p Gea1p Gea2p Rer1p Erd2p Cop1p Sec26p Sec27p Sec21p Ret2p Sec28p Ret3p, no gene assigned.
- YHR188C_DSB_GPI_G6_M8_GNG_G4_mature_COPI_G1 [cytoplasm] → YHR188C_mature [endoplasmic reticulum]. YHR188C DSB GPI G6 M8 GNG G4 mature GLER COPI uncoating and fission Rer1p Ret2p Cop1p Sec27p Sec21p Bet1p, no gene assigned.
- YHR188C_mature [endoplasmic reticulum] → YHR188C_folding [endoplasmic reticulum membrane]. YHR188C_DSB_GPI_G6_M8_GNG_G4_mature_GLER3_final demand, no gene assigned.
- H2O [cytoplasm] + YHR204W_translocate_3 [cytoplasm] → YHR204W [endoplasmic reticulum] + YHR204W_sp [endoplasmic reticulum]. YHR204W Signal peptidase, no gene assigned.
- YHR204W_sp [endoplasmic reticulum] → YHR204W_sp [cytoplasm]. YHR204W_export sp to cytosol, no gene assigned.
- 8 Ubiquitin_for_Transfer [cytoplasm] + YHR204W_M9_misf_G5 [endoplasmic reticulum] → 8 Ubiquitin [cytoplasm] + YHR204W_M9_misf_G6 [cytoplasm]. YHR204W_M9_Survaliancecplx formation of misfoled protein_Yos9p_Hrd1p_Hrd3p, no gene assigned.
- YHR204W_M9_misf_G6 [cytoplasm] → 8 N-acetyl-alpha-D-glucosamine 1-phosphate [cytoplasm] + 28 D-mannose [endoplasmic reticulum] + YHR204W_misfolding [cytoplasm]. YHR204W M9 ERAD sec Dsk2p Rad23p Png1p Uba1p complex, no gene assigned.
- YHR204W_M8_COP_coated [endoplasmic reticulum] → YHR204W_M8_COP_coated [cytoplasm]. YHR204W_M8_COPII_common_ERGLA_Sec12p_Sar1p_Sec23p_Sec24p_Erv29p COPII formation, no gene assigned.
- H2O [cytoplasm] + GTP [cytoplasm] + YHR204W_M8_COP_coated [cytoplasm] → H+ [cytoplasm] + phosphate [cytoplasm] + GDP [cytoplasm] + YHR204W_M8 [Golgi]. YHR204W_M8_COPII_common_ERGLA_Ypt1p_Uso1p_bug1p_Bet3p_Bet5p_Trs20p_Trs23p_Trs31p_Trs33p COPII fusion, no gene assigned.
- 2 H2O [cytoplasm] + 2 GTP [cytoplasm] + YHR204W_M8_GNG_G4_mature [Golgi] → 2 H+ [cytoplasm] + 2 phosphate [cytoplasm] + 2 GDP [cytoplasm] + YHR204W_M8_GNG_G4_mature_COPI_G1 [cytoplasm]. YHR204W M8 GNG G4 mature GLER COPI formation Arf1p Gea1p Gea2p Rer1p Erd2p Cop1p Sec26p Sec27p Sec21p Ret2p Sec28p Ret3p, no gene assigned.
- YHR204W_M8_GNG_G4_mature_COPI_G1 [cytoplasm] → YHR204W_mature [endoplasmic reticulum]. YHR204W M8 GNG G4 mature GLER COPI uncoating and fission Rer1p Ret2p Cop1p Sec27p Sec21p Bet1p, no gene assigned.
- 4 H2O [cytoplasm] + 4 ATP [cytoplasm] + YIL004C_translocate_3 [cytoplasm] → 4 H+ [cytoplasm] + 4 phosphate [cytoplasm] + 4 ADP [cytoplasm] + YIL004C [endoplasmic reticulum]. YIL004C_Post_translation_PSTA_sec_BIP_NEFS_complex, no gene assigned.
- 8 Ubiquitin_for_Transfer [cytoplasm] + YIL004C_misf_G5 [endoplasmic reticulum] → 8 Ubiquitin [cytoplasm] + YIL004C_misf_G6 [cytoplasm]. YIL004C_ERADM_sec_Sbh1p_Sss1p_Ssh1p_Cdc48p_Ubx2p_Ufd1p_Npl4p_complex, no gene assigned.
- YIL004C_COP_coated [endoplasmic reticulum] → YIL004C_COP_coated [cytoplasm]. YIL004C_COPII_common_ERGLA_Sec12p_Sar1p_Sec23p_Sec24p_Erv29p COPII formation, no gene assigned.
- H2O [cytoplasm] + GTP [cytoplasm] + YIL004C_COP_coated [cytoplasm] → H+ [cytoplasm] + phosphate [cytoplasm] + GDP [cytoplasm] + YIL004C [Golgi]. YIL004C_COPII_common_ERGLA_Ypt1p_Uso1p_bug1p_Bet3p_Bet5p_Trs20p_Trs23p_Trs31p_Trs33p COPII fusion, no gene assigned.
- 2 H2O [cytoplasm] + 2 GTP [cytoplasm] + YIL004C_mature [Golgi] → 2 H+ [cytoplasm] + 2 phosphate [cytoplasm] + 2 GDP [cytoplasm] + YIL004C_mature_COPI_G1 [cytoplasm]. YIL004C mature GLER COPI formation Arf1p Gea1p Gea2p Rer1p Erd2p Cop1p Sec26p Sec27p Sec21p Ret2p Sec28p Ret3p, no gene assigned.
- YIL004C_mature_COPI_G1 [cytoplasm] → YIL004C_mature [endoplasmic reticulum]. YIL004C mature GLER COPI uncoating and fission Rer1p Ret2p Cop1p Sec27p Sec21p Bet1p, no gene assigned.
- YIL004C_mature [endoplasmic reticulum] → YIL004C_folding [endoplasmic reticulum membrane]. YIL004C_mature_GLER3_final demand, no gene assigned.
- YNR026C_folding [endoplasmic reticulum membrane] + YPL218W_folding [endoplasmic reticulum membrane] + YPR181C_folding [cytoplasm] + YIL109C_folding [cytoplasm] + YIL004C_folding [endoplasmic reticulum membrane] + YLR078C_folding [endoplasmic reticulum membrane] → sec_Sec12p_Sar1p_Sec23p_Sec24p_Bet1p_Bos1p_complex [endoplasmic reticulum membrane]. sec_Sec12p_Sar1p_Sec23p_Sec24p_Bet1p_Bos1p_complex_formation, no gene assigned.
- H2O [cytoplasm] + YIL016W_translocate_3 [cytoplasm] → YIL016W [endoplasmic reticulum] + YIL016W_sp [endoplasmic reticulum]. YIL016W Signal peptidase, no gene assigned.
- YIL016W_sp [endoplasmic reticulum] → YIL016W_sp [cytoplasm]. YIL016W_export sp to cytosol, no gene assigned.
- 8 Ubiquitin_for_Transfer [cytoplasm] + YIL016W_misf_G5 [endoplasmic reticulum] → 8 Ubiquitin [cytoplasm] + YIL016W_misf_G6 [cytoplasm]. YIL016W_ERADM_sec_Sbh1p_Sss1p_Ssh1p_Cdc48p_Ubx2p_Ufd1p_Npl4p_complex, no gene assigned.
- YIL016W_COP_coated [endoplasmic reticulum] → YIL016W_COP_coated [cytoplasm]. YIL016W_COPII_common_ERGLA_Sec12p_Sar1p_Sec23p_Sec24p_Erv29p COPII formation, no gene assigned.
- H2O [cytoplasm] + GTP [cytoplasm] + YIL016W_COP_coated [cytoplasm] → H+ [cytoplasm] + phosphate [cytoplasm] + GDP [cytoplasm] + YIL016W [Golgi]. YIL016W_COPII_common_ERGLA_Ypt1p_Uso1p_bug1p_Bet3p_Bet5p_Trs20p_Trs23p_Trs31p_Trs33p COPII fusion, no gene assigned.
- 2 H2O [cytoplasm] + 2 GTP [cytoplasm] + YIL016W_mature [Golgi] → 2 H+ [cytoplasm] + 2 phosphate [cytoplasm] + 2 GDP [cytoplasm] + YIL016W_mature_COPI_G1 [cytoplasm]. YIL016W mature GLER COPI formation Arf1p Gea1p Gea2p Rer1p Erd2p Cop1p Sec26p Sec27p Sec21p Ret2p Sec28p Ret3p, no gene assigned.
- YIL016W_mature_COPI_G1 [cytoplasm] → YIL016W_mature [endoplasmic reticulum]. YIL016W mature GLER COPI uncoating and fission Rer1p Ret2p Cop1p Sec27p Sec21p Bet1p, no gene assigned.
- YIL016W_mature [endoplasmic reticulum] → YIL016W_folding [endoplasmic reticulum membrane]. YIL016W_mature_GLER3_final demand, no gene assigned.
- YAL005C_folding [cytoplasm] + YNL064C_folding [cytoplasm] + YIL016W_folding [endoplasmic reticulum membrane] → sec_Ssa1_Ydj1_Snl1_complex [endoplasmic reticulum membrane]. sec_Ssa1_Ydj1_Snl1_complex_formation, no gene assigned.
- 33 H2O [cytoplasm] + 33 ATP [cytoplasm] + YIL030C_translocate_3 [cytoplasm] → 33 H+ [cytoplasm] + 33 phosphate [cytoplasm] + 33 ADP [cytoplasm] + YIL030C [endoplasmic reticulum]. YIL030C_Post_translation_PSTA_sec_BIP_NEFS_complex, no gene assigned.
- 8 Ubiquitin_for_Transfer [cytoplasm] + YIL030C_misf_G5 [endoplasmic reticulum] → 8 Ubiquitin [cytoplasm] + YIL030C_misf_G6 [cytoplasm]. YIL030C_ERADM_sec_Sbh1p_Sss1p_Ssh1p_Cdc48p_Ubx2p_Ufd1p_Npl4p_complex, no gene assigned.
- YIL030C_COP_coated [endoplasmic reticulum] → YIL030C_COP_coated [cytoplasm]. YIL030C_COPII_common_ERGLA_Sec12p_Sar1p_Sec23p_Sec24p_Erv29p COPII formation, no gene assigned.
- H2O [cytoplasm] + GTP [cytoplasm] + YIL030C_COP_coated [cytoplasm] → H+ [cytoplasm] + phosphate [cytoplasm] + GDP [cytoplasm] + YIL030C [Golgi]. YIL030C_COPII_common_ERGLA_Ypt1p_Uso1p_bug1p_Bet3p_Bet5p_Trs20p_Trs23p_Trs31p_Trs33p COPII fusion, no gene assigned.
- 2 H2O [cytoplasm] + 2 GTP [cytoplasm] + YIL030C_mature [Golgi] → 2 H+ [cytoplasm] + 2 phosphate [cytoplasm] + 2 GDP [cytoplasm] + YIL030C_mature_COPI_G1 [cytoplasm]. YIL030C mature GLER COPI formation Arf1p Gea1p Gea2p Rer1p Erd2p Cop1p Sec26p Sec27p Sec21p Ret2p Sec28p Ret3p, no gene assigned.
- YIL030C_mature_COPI_G1 [cytoplasm] → YIL030C_mature [endoplasmic reticulum]. YIL030C mature GLER COPI uncoating and fission Rer1p Ret2p Cop1p Sec27p Sec21p Bet1p, no gene assigned.
- YIL030C_mature [endoplasmic reticulum] → YIL030C_folding [endoplasmic reticulum membrane]. YIL030C_mature_GLER3_final demand, no gene assigned.
- H2O [cytoplasm] + YIL039W_translocate_3 [cytoplasm] → YIL039W [endoplasmic reticulum] + YIL039W_sp [endoplasmic reticulum]. YIL039W Signal peptidase, no gene assigned.
- YIL039W_sp [endoplasmic reticulum] → YIL039W_sp [cytoplasm]. YIL039W_export sp to cytosol, no gene assigned.
- 8 Ubiquitin_for_Transfer [cytoplasm] + YIL039W_M9_misf_G5 [endoplasmic reticulum] → 8 Ubiquitin [cytoplasm] + YIL039W_M9_misf_G6 [cytoplasm]. YIL039W M9 ERADM sec Sbh1p Sss1p Ssh1p Cdc48p Ubx2p Ufd1p Npl4p complex, no gene assigned.
- YIL039W_M9_misf_G6 [cytoplasm] → 10 N-acetyl-alpha-D-glucosamine 1-phosphate [cytoplasm] + 35 D-mannose [endoplasmic reticulum] + YIL039W_misfolding [cytoplasm]. YIL039W M9 ERAD sec Dsk2p Rad23p Png1p Uba1p complex, no gene assigned.
- YIL039W_M8_COP_coated [endoplasmic reticulum] → YIL039W_M8_COP_coated [cytoplasm]. YIL039W_M8_COPII_common_ERGLA_Sec12p_Sar1p_Sec23p_Sec24p_Erv29p COPII formation, no gene assigned.
- H2O [cytoplasm] + GTP [cytoplasm] + YIL039W_M8_COP_coated [cytoplasm] → H+ [cytoplasm] + phosphate [cytoplasm] + GDP [cytoplasm] + YIL039W_M8 [Golgi]. YIL039W_M8_COPII_common_ERGLA_Ypt1p_Uso1p_bug1p_Bet3p_Bet5p_Trs20p_Trs23p_Trs31p_Trs33p COPII fusion, no gene assigned.
- 2 H2O [cytoplasm] + 2 GTP [cytoplasm] + YIL039W_M8_GNG_G4_mature [Golgi] → 2 H+ [cytoplasm] + 2 phosphate [cytoplasm] + 2 GDP [cytoplasm] + YIL039W_M8_GNG_G4_mature_COPI_G1 [cytoplasm]. YIL039W M8 GNG G4 mature GLER COPI formation Arf1p Gea1p Gea2p Rer1p Erd2p Cop1p Sec26p Sec27p Sec21p Ret2p Sec28p Ret3p, no gene assigned.
- YIL039W_M8_GNG_G4_mature_COPI_G1 [cytoplasm] → YIL039W_mature [endoplasmic reticulum]. YIL039W M8 GNG G4 mature GLER COPI uncoating and fission Rer1p Ret2p Cop1p Sec27p Sec21p Bet1p, no gene assigned.
- YIL039W_mature [endoplasmic reticulum] → YIL039W_folding [endoplasmic reticulum membrane]. YIL039W_M8_GNG_G4_mature_GLER3_final demand, no gene assigned.
- 7 H2O [cytoplasm] + 7 ATP [cytoplasm] + YIL076W_translocate_3 [cytoplasm] → 7 H+ [cytoplasm] + 7 phosphate [cytoplasm] + 7 ADP [cytoplasm] + YIL076W [endoplasmic reticulum]. YIL076W_Post_translation_PSTA_sec_BIP_NEFS_complex, no gene assigned.
- 8 Ubiquitin_for_Transfer [cytoplasm] + YIL076W_misf_G5 [endoplasmic reticulum] → 8 Ubiquitin [cytoplasm] + YIL076W_misf_G6 [cytoplasm]. YIL076W_Survaliancecplx formation of misfoled protein_Yos9p_Hrd1p_Hrd3p, no gene assigned.
- YIL076W_COP_coated [endoplasmic reticulum] → YIL076W_COP_coated [cytoplasm]. YIL076W_COPII_common_ERGLA_Sec12p_Sar1p_Sec23p_Sec24p_Erv29p COPII formation, no gene assigned.
- H2O [cytoplasm] + GTP [cytoplasm] + YIL076W_COP_coated [cytoplasm] → H+ [cytoplasm] + phosphate [cytoplasm] + GDP [cytoplasm] + YIL076W [Golgi]. YIL076W_COPII_common_ERGLA_Ypt1p_Uso1p_bug1p_Bet3p_Bet5p_Trs20p_Trs23p_Trs31p_Trs33p COPII fusion, no gene assigned.
- H2O [cytoplasm] + YIR022W_translocate_3 [cytoplasm] → YIR022W [endoplasmic reticulum] + YIR022W_sp [endoplasmic reticulum]. YIR022W Signal peptidase, no gene assigned.
- YIR022W_sp [endoplasmic reticulum] → YIR022W_sp [cytoplasm]. YIR022W_export sp to cytosol, no gene assigned.
- 8 Ubiquitin_for_Transfer [cytoplasm] + YIR022W_M9_misf_G5 [endoplasmic reticulum] → 8 Ubiquitin [cytoplasm] + YIR022W_M9_misf_G6 [cytoplasm]. YIR022W M9 ERADM sec Sbh1p Sss1p Ssh1p Cdc48p Ubx2p Ufd1p Npl4p complex, no gene assigned.
- YIR022W_M9_misf_G6 [cytoplasm] → 2 N-acetyl-alpha-D-glucosamine 1-phosphate [cytoplasm] + 7 D-mannose [endoplasmic reticulum] + YIR022W_misfolding [cytoplasm]. YIR022W M9 ERAD sec Dsk2p Rad23p Png1p Uba1p complex, no gene assigned.
- YIR022W_M8_COP_coated [endoplasmic reticulum] → YIR022W_M8_COP_coated [cytoplasm]. YIR022W_M8_COPII_common_ERGLA_Sec12p_Sar1p_Sec23p_Sec24p_Erv29p COPII formation, no gene assigned.
- H2O [cytoplasm] + GTP [cytoplasm] + YIR022W_M8_COP_coated [cytoplasm] → H+ [cytoplasm] + phosphate [cytoplasm] + GDP [cytoplasm] + YIR022W_M8 [Golgi]. YIR022W_M8_COPII_common_ERGLA_Ypt1p_Uso1p_bug1p_Bet3p_Bet5p_Trs20p_Trs23p_Trs31p_Trs33p COPII fusion, no gene assigned.
- 2 H2O [cytoplasm] + 2 GTP [cytoplasm] + YIR022W_M8_GNG_G4_mature [Golgi] → 2 H+ [cytoplasm] + 2 phosphate [cytoplasm] + 2 GDP [cytoplasm] + YIR022W_M8_GNG_G4_mature_COPI_G1 [cytoplasm]. YIR022W M8 GNG G4 mature GLER COPI formation Arf1p Gea1p Gea2p Rer1p Erd2p Cop1p Sec26p Sec27p Sec21p Ret2p Sec28p Ret3p, no gene assigned.
- YIR022W_M8_GNG_G4_mature_COPI_G1 [cytoplasm] → YIR022W_mature [endoplasmic reticulum]. YIR022W M8 GNG G4 mature GLER COPI uncoating and fission Rer1p Ret2p Cop1p Sec27p Sec21p Bet1p, no gene assigned.
- YIR022W_mature [endoplasmic reticulum] → YIR022W_folding [endoplasmic reticulum membrane]. YIR022W_M8_GNG_G4_mature_GLER3_final demand, no gene assigned.
- H2O [cytoplasm] + YJL002C_translocate_3 [cytoplasm] → YJL002C [endoplasmic reticulum] + YJL002C_sp [endoplasmic reticulum]. YJL002C Signal peptidase, no gene assigned.
- YJL002C_sp [endoplasmic reticulum] → YJL002C_sp [cytoplasm]. YJL002C_export sp to cytosol, no gene assigned.
- 8 Ubiquitin_for_Transfer [cytoplasm] + YJL002C_M9_misf_G5 [endoplasmic reticulum] → 8 Ubiquitin [cytoplasm] + YJL002C_M9_misf_G6 [cytoplasm]. YJL002C M9 ERADM sec Sbh1p Sss1p Ssh1p Cdc48p Ubx2p Ufd1p Npl4p complex, no gene assigned.
- YJL002C_M9_misf_G6 [cytoplasm] → 10 N-acetyl-alpha-D-glucosamine 1-phosphate [cytoplasm] + 35 D-mannose [endoplasmic reticulum] + YJL002C_misfolding [cytoplasm]. YJL002C M9 ERAD sec Dsk2p Rad23p Png1p Uba1p complex, no gene assigned.
- YJL002C_M8_COP_coated [endoplasmic reticulum] → YJL002C_M8_COP_coated [cytoplasm]. YJL002C_M8_COPII_common_ERGLA_Sec12p_Sar1p_Sec23p_Sec24p_Erv29p COPII formation, no gene assigned.
- H2O [cytoplasm] + GTP [cytoplasm] + YJL002C_M8_COP_coated [cytoplasm] → H+ [cytoplasm] + phosphate [cytoplasm] + GDP [cytoplasm] + YJL002C_M8 [Golgi]. YJL002C_M8_COPII_common_ERGLA_Ypt1p_Uso1p_bug1p_Bet3p_Bet5p_Trs20p_Trs23p_Trs31p_Trs33p COPII fusion, no gene assigned.
- 2 H2O [cytoplasm] + 2 GTP [cytoplasm] + YJL002C_M8_GNG_G4_mature [Golgi] → 2 H+ [cytoplasm] + 2 phosphate [cytoplasm] + 2 GDP [cytoplasm] + YJL002C_M8_GNG_G4_mature_COPI_G1 [cytoplasm]. YJL002C M8 GNG G4 mature GLER COPI formation Arf1p Gea1p Gea2p Rer1p Erd2p Cop1p Sec26p Sec27p Sec21p Ret2p Sec28p Ret3p, no gene assigned.
- YJL002C_M8_GNG_G4_mature_COPI_G1 [cytoplasm] → YJL002C_mature [endoplasmic reticulum]. YJL002C M8 GNG G4 mature GLER COPI uncoating and fission Rer1p Ret2p Cop1p Sec27p Sec21p Bet1p, no gene assigned.
- YJL002C_mature [endoplasmic reticulum] → YJL002C_folding [endoplasmic reticulum membrane]. YJL002C_M8_GNG_G4_mature_GLER3_final demand, no gene assigned.
- H2O [cytoplasm] + YJL034W_translocate_3 [cytoplasm] → YJL034W [endoplasmic reticulum] + YJL034W_sp [endoplasmic reticulum]. YJL034W Signal peptidase, no gene assigned.
- YJL034W_sp [endoplasmic reticulum] → YJL034W_sp [cytoplasm]. YJL034W_export sp to cytosol, no gene assigned.
- 8 Ubiquitin_for_Transfer [cytoplasm] + YJL034W_misf_G5 [endoplasmic reticulum] → 8 Ubiquitin [cytoplasm] + YJL034W_misf_G6 [cytoplasm]. YJL034W_Survaliancecplx formation of misfoled protein_Yos9p_Hrd1p_Hrd3p, no gene assigned.
- YJL034W_COP_coated [endoplasmic reticulum] → YJL034W_COP_coated [cytoplasm]. YJL034W_COPII_common_ERGLA_Sec12p_Sar1p_Sec23p_Sec24p_Erv29p COPII formation, no gene assigned.
- H2O [cytoplasm] + GTP [cytoplasm] + YJL034W_COP_coated [cytoplasm] → H+ [cytoplasm] + phosphate [cytoplasm] + GDP [cytoplasm] + YJL034W [Golgi]. YJL034W_COPII_common_ERGLA_Ypt1p_Uso1p_bug1p_Bet3p_Bet5p_Trs20p_Trs23p_Trs31p_Trs33p COPII fusion, no gene assigned.
- 2 H2O [cytoplasm] + 2 GTP [cytoplasm] + YJL034W_mature [Golgi] → 2 H+ [cytoplasm] + 2 phosphate [cytoplasm] + 2 GDP [cytoplasm] + YJL034W_mature_COPI_G1 [cytoplasm]. YJL034W mature GLER COPI formation Arf1p Gea1p Gea2p Rer1p Erd2p Cop1p Sec26p Sec27p Sec21p Ret2p Sec28p Ret3p, no gene assigned.
- YJL034W_mature_COPI_G1 [cytoplasm] → YJL034W_mature [endoplasmic reticulum]. YJL034W mature GLER COPI uncoating and fission Rer1p Ret2p Cop1p Sec27p Sec21p Bet1p, no gene assigned.
- H2O [cytoplasm] + YJL183W_translocate_3 [cytoplasm] → YJL183W [endoplasmic reticulum] + YJL183W_sp [endoplasmic reticulum]. YJL183W Signal peptidase, no gene assigned.
- YJL183W_sp [endoplasmic reticulum] → YJL183W_sp [cytoplasm]. YJL183W_export sp to cytosol, no gene assigned.
- 8 Ubiquitin_for_Transfer [cytoplasm] + YJL183W_misf_G5 [endoplasmic reticulum] → 8 Ubiquitin [cytoplasm] + YJL183W_misf_G6 [cytoplasm]. YJL183W_Survaliancecplx formation of misfoled protein_Yos9p_Hrd1p_Hrd3p, no gene assigned.
- YJL183W_COP_coated [endoplasmic reticulum] → YJL183W_COP_coated [cytoplasm]. YJL183W_COPII_common_ERGLA_Sec12p_Sar1p_Sec23p_Sec24p_Erv29p COPII formation, no gene assigned.
- H2O [cytoplasm] + GTP [cytoplasm] + YJL183W_COP_coated [cytoplasm] → H+ [cytoplasm] + phosphate [cytoplasm] + GDP [cytoplasm] + YJL183W [Golgi]. YJL183W_COPII_common_ERGLA_Ypt1p_Uso1p_bug1p_Bet3p_Bet5p_Trs20p_Trs23p_Trs31p_Trs33p COPII fusion, no gene assigned.
- H2O [cytoplasm] + YJL186W_translocate_3 [cytoplasm] → YJL186W [endoplasmic reticulum] + YJL186W_sp [endoplasmic reticulum]. YJL186W Signal peptidase, no gene assigned.
- YJL186W_sp [endoplasmic reticulum] → YJL186W_sp [cytoplasm]. YJL186W_export sp to cytosol, no gene assigned.
- 8 Ubiquitin_for_Transfer [cytoplasm] + YJL186W_M9_misf_G5 [endoplasmic reticulum] → 8 Ubiquitin [cytoplasm] + YJL186W_M9_misf_G6 [cytoplasm]. YJL186W_M9_Survaliancecplx formation of misfoled protein_Yos9p_Hrd1p_Hrd3p, no gene assigned.
- YJL186W_M9_misf_G6 [cytoplasm] → 8 N-acetyl-alpha-D-glucosamine 1-phosphate [cytoplasm] + 28 D-mannose [endoplasmic reticulum] + YJL186W_misfolding [cytoplasm]. YJL186W M9 ERAD sec Dsk2p Rad23p Png1p Uba1p complex, no gene assigned.
- YJL186W_M8_COP_coated [endoplasmic reticulum] → YJL186W_M8_COP_coated [cytoplasm]. YJL186W_M8_COPII_common_ERGLA_Sec12p_Sar1p_Sec23p_Sec24p_Erv29p COPII formation, no gene assigned.
- H2O [cytoplasm] + GTP [cytoplasm] + YJL186W_M8_COP_coated [cytoplasm] → H+ [cytoplasm] + phosphate [cytoplasm] + GDP [cytoplasm] + YJL186W_M8 [Golgi]. YJL186W_M8_COPII_common_ERGLA_Ypt1p_Uso1p_bug1p_Bet3p_Bet5p_Trs20p_Trs23p_Trs31p_Trs33p COPII fusion, no gene assigned.
- H2O [cytoplasm] + YJR010C_A_translocate_3 [cytoplasm] → YJR010C_A [endoplasmic reticulum] + YJR010C_A_sp [endoplasmic reticulum]. YJR010C_A Signal peptidase, no gene assigned.
- YJR010C_A_sp [endoplasmic reticulum] → YJR010C_A_sp [cytoplasm]. YJR010C_A_export sp to cytosol, no gene assigned.
- 8 Ubiquitin_for_Transfer [cytoplasm] + YJR010C_A_misf_G5 [endoplasmic reticulum] → 8 Ubiquitin [cytoplasm] + YJR010C_A_misf_G6 [cytoplasm]. YJR010C_A_ERADM_sec_Sbh1p_Sss1p_Ssh1p_Cdc48p_Ubx2p_Ufd1p_Npl4p_complex, no gene assigned.
- YJR010C_A_COP_coated [endoplasmic reticulum] → YJR010C_A_COP_coated [cytoplasm]. YJR010C_A_COPII_common_ERGLA_Sec12p_Sar1p_Sec23p_Sec24p_Erv29p COPII formation, no gene assigned.
- H2O [cytoplasm] + GTP [cytoplasm] + YJR010C_A_COP_coated [cytoplasm] → H+ [cytoplasm] + phosphate [cytoplasm] + GDP [cytoplasm] + YJR010C_A [Golgi]. YJR010C_A_COPII_common_ERGLA_Ypt1p_Uso1p_bug1p_Bet3p_Bet5p_Trs20p_Trs23p_Trs31p_Trs33p COPII fusion, no gene assigned.
- 2 H2O [cytoplasm] + 2 GTP [cytoplasm] + YJR010C_A_mature [Golgi] → 2 H+ [cytoplasm] + 2 phosphate [cytoplasm] + 2 GDP [cytoplasm] + YJR010C_A_mature_COPI_G1 [cytoplasm]. YJR010C A mature GLER COPI formation Arf1p Gea1p Gea2p Rer1p Erd2p Cop1p Sec26p Sec27p Sec21p Ret2p Sec28p Ret3p, no gene assigned.
- YJR010C_A_mature_COPI_G1 [cytoplasm] → YJR010C_A_mature [endoplasmic reticulum]. YJR010C A mature GLER COPI uncoating and fission Rer1p Ret2p Cop1p Sec27p Sec21p Bet1p, no gene assigned.
- YJR010C_A_mature [endoplasmic reticulum] → YJR010C_A_folding [endoplasmic reticulum membrane]. YJR010C_A_mature_GLER3_final demand, no gene assigned.
- H2O [cytoplasm] + YJR075W_translocate_3 [cytoplasm] → YJR075W [endoplasmic reticulum] + YJR075W_sp [endoplasmic reticulum]. YJR075W Signal peptidase, no gene assigned.
- YJR075W_sp [endoplasmic reticulum] → YJR075W_sp [cytoplasm]. YJR075W_export sp to cytosol, no gene assigned.
- 8 Ubiquitin_for_Transfer [cytoplasm] + YJR075W_M9_misf_G5 [endoplasmic reticulum] → 8 Ubiquitin [cytoplasm] + YJR075W_M9_misf_G6 [cytoplasm]. YJR075W_M9_Survaliancecplx formation of misfoled protein_Yos9p_Hrd1p_Hrd3p, no gene assigned.
- YJR075W_M9_misf_G6 [cytoplasm] → 2 N-acetyl-alpha-D-glucosamine 1-phosphate [cytoplasm] + 7 D-mannose [endoplasmic reticulum] + YJR075W_misfolding [cytoplasm]. YJR075W M9 ERAD sec Dsk2p Rad23p Png1p Uba1p complex, no gene assigned.
- YJR075W_M8_COP_coated [endoplasmic reticulum] → YJR075W_M8_COP_coated [cytoplasm]. YJR075W_M8_COPII_common_ERGLA_Sec12p_Sar1p_Sec23p_Sec24p_Erv29p COPII formation, no gene assigned.